Zeatin biosynthesis in Helicobacter pylori HP250BFiii
Subsystem of AGORA2 Helicobacter pylori HP250BFiii, a genome-scale metabolic model of Helicobacter pylori HP250BFiii, version 2.01. It holds 3 reactions and 3 genes.
Reactions are grouped by the subsystem they have in other AGORA2 strains.

reaction | equation | compartment | EC | gene rule | PMID
2-Isopentenyl-diphosphate:ATP delta2-isopentenyltransferase | ATP + Dimethylallyl diphosphate + H+ <=> Isopentenyladenosine-5-triphosphate + Diphosphate | cytoplasm | - | HMPREF1445_RS04455 or WP_001949396.1 | -
O-Acetyl-L-serine acetate-lyase (adding N6-substituted adenine) | O-Acetyl-L-serine + trans-Zeatin <=> Acetate + H+ + Lupinate | cytoplasm | - | WP_001949726.1 | -
2-Isopentenyl-diphosphate:ADP delta2-isopentenyltransferase | ADP + Dimethylallyl diphosphate + H+ <=> Isopnetenyladenosine-5-diphosphate + Diphosphate | cytoplasm | - | WP_001949396.1 or HMPREF1445_RS04455 | -

Genes: HMPREF1445_RS04455, WP_001949396.1, WP_001949726.1